One subsystem of 1189613.3 (emmamglass/ProbioticsAndWomensHealth), a genome-scale metabolic model of Staphylococcus massiliensis CCUG 55927: 24 reactions and 22 genes.
The model file names no subsystems; reactions are grouped by the subsystem or pathway that their identifiers have in BiGG, VMH, KEGG or MetaCyc, so a group may be only a fragment of its pathway.
The model names genes by KEGG entries, such as schr:DWB92_02205. These are probably homologs, not this organism's own genes.

reaction | equation | compartment | EC | gene rule | PMID
L-Serine hydro-lyase (deaminating) | L-Serine <=> Dehydroalanine + H2O | cytosol | 4.3.1.17 | schr:DWB92_02205 or sscz:RN70_08185 or smus:C7J88_06235 or skl:C7J89_09700 | -
(R)-2-hydroxyacid:NAD+ oxidoreductase | (2R)-3-Sulfolactate + NAD <=> 3-Sulfopyruvate + NADH + H+ | cytosol | 1.1.1.272, 1.1.1.337 | spet:CEP67_02605 | -
L-Cysteate:2-oxoglutarate aminotransferase | L-Cysteate + 2-Oxoglutarate <=> L-Glutamate + 3-Sulfopyruvate | cytosol | 2.6.1.1 | tphg:FUT81_09625 | -
2-keto-4-methylthiobutyrate transamination | 4-methylthio 2-oxobutyrate + L-Glutamate <=> 2-Oxoglutarate + L-Methionine | cytosol | 2.6.1.5, 2.6.1.57 | mdv:C5Q96_00430 | -
3-Sulfino-L-Alanine:2-Oxoglutarate Aminotransferase | 3-Sulfinoalanine + 2-Oxoglutarate <=> 3-Sulfinopyruvate + L-Glutamate | cytosol | 2.6.1.1 | tphg:FUT81_09625 | -
CGT | Mercaptopyruvate + L-Glutamate <=> 2-Oxoglutarate + L-Cysteine | cytosol | 2.6.1.1, 2.6.1.3 | tphg:FUT81_09625 | -
L-Cysteine Hydrogen-Sulfide-Lyase (Deaminating; Pyruvate-Forming) | L-Cysteine + H2O => NH3 + Pyruvate + H+ + H2S | cytosol | 4.1.99.1, 4.4.1.1, 4.4.1.28 | tta:Theth_1508 or shu:SHYC_11915 or sib:SIR_0662 | -
L-Cystine L-Cysteine-Lyase (Deaminating) | L-Cystine + H2O <=> Thiocysteine + NH3 + Pyruvate | cytosol | 4.4.1.1, 4.4.1.8 | tta:Theth_1508 or shu:SHYC_11915 or sib:SIR_0662 | -
Cysteine Synthase | H2S + O-Acetyl-L-serine => Acetate + L-Cysteine | cytosol | 2.5.1.47, 2.5.1.65 | smus:C7J88_07910 | -
O-Acetyl-L-Homoserine Succinate-Lyase (Adding Cysteine) | O-Acetyl-L-homoserine + L-Cysteine => Acetate + H+ + Cystathionine | cytosol | 2.5.1.48 | sha:SH2635 | -
O-Succinylhomoserine (Thiol)-Lyase | L-Cysteine + O-Succinyl-L-homoserine => Succinate + H+ + (2R)-2-azaniumyl-4-{[(2R)-2-azaniumyl-2-carboxylatoethyl]sulfanyl}butanoate | cytosol | 2.5.1.48, 4.2.99.9 | sha:SH2635 | -
Beta-cystathionase | (2R)-2-azaniumyl-4-{[(2R)-2-azaniumyl-2-carboxylatoethyl]sulfanyl}butanoate + H2O => NH3 + Pyruvate + Homocysteine | cytosol | 4.4.1.8 | tta:Theth_1508 or shu:SHYC_11915 or sib:SIR_0662 | -
5-Methyltetrahydropteroyltriglutamate---Homocysteine S-Methyltransferase | Homocysteine + 5-Methyltetrahydropteroyltri-L-glutamate => L-Methionine + Tetrahydropteroyltri-L-glutamate | cytosol | 2.1.1.14 | ssp:SSP2416 | -
Methionine Adenosyltransferase | H2O + ATP + L-Methionine => Phosphate + PPi + S-Adenosyl-L-methionine + H+ | cytosol | 2.5.1.6 | sha:SH1139 | -
DNA (cytosine-5-)-methyltransferase | DNA cytosine + S-Adenosyl-L-methionine <=> DNA 5-methylcytosine + S-Adenosyl-homocysteine + H+ | cytosol | 2.1.1.37 | ank:AnaeK_3948 | -
S-Adenosyl-L-homocysteine homocysteinylribohydrolase | H2O + S-Adenosyl-homocysteine <=> S-Ribosylhomocysteine + Adenine | cytosol | 3.2.2.9 | scap:AYP1020_0896 | -
S-Methyl-5'-Thioadenosine:Phosphate S-Methyl-5-Thio-Alpha-D-Ribosyl-Transferase | methylthioribose-1-phosphate + Adenine => 5-Methylthioadenosine + Phosphate | cytosol | 2.4.2.28 | thef:E1B22_09150 | -
5'-methylthioadenosine nucleosidase | H2O + 5-Methylthioadenosine <=> 5-Methylthio-D-ribose + Adenine | cytosol | 3.2.2.16, 3.2.2.9 | scap:AYP1020_0896 | -
L-methionine:oxidized-thioredoxin S-oxidoreductase | H2O + L-Methionine + trdox <=> L-Methionine S-oxide + trdrd | cytosol | 1.8.4.13, 1.8.4.14 | schr:DWB92_05560 | -
Serine Acetyltransferase | Acetyl-CoA + L-Serine <=> O-Acetyl-L-serine + CoA | cytosol | 2.3.1.30 | mem:Memar_0453 or sfq:C7J90_01995 | -
Homoserine O-Succinyltransferase | Succinyl-CoA + L-Homoserine => CoA + O-Succinyl-L-homoserine | cytosol | 2.3.1.46 | scar:DWB96_00060 | -
METBALT-RXN | O-Succinyl-L-homoserine + H2O => NH3 + Succinate + H+ + 2-Oxobutyrate | cytosol | 2.5.1.48, 4.3.1.- | sha:SH2635 | -
Acetyl-CoA:L-homoserine O-acetyltransferase | Acetyl-CoA + L-Homoserine => CoA + O-Acetyl-L-homoserine | cytosol | 2.3.1.31 | scar:DWB96_00060 | -
3-Mercaptolactate:NAD+ oxidoreductase | 3-Mercaptolactate + NAD <=> NADH + H+ + Mercaptopyruvate | cytosol | 1.1.1.27 | slz:B5P37_01100 | -

Subsystem: Cysteine and methionine metabolism